Alanine and aspartate metabolism in Saccharomyces cerevisiae S288C
Subsystem of iFF708 (TelmaAfonso/DeYeast), a genome-scale metabolic model of Saccharomyces cerevisiae S288C. It holds 10 reactions and 10 genes.

1. Homocysteine S-methyltransferase 1, EC 2.1.1.10
   S-adenosyl-L-methionine_C15H22N6O5S + homocysteine_C4H9NO2S -> L-methionine_C5H11NO2S + S-adenosyl-L-homocysteine_C14H20N6O5S  (cytosol)
   Genes: MHT1

2. Aspartate aminotransferase, mitochondrial, EC 2.6.1.1
   glutamate_C5H9NO4 + oxaloacetate_C4H4O5 <-> L-aspartate_C4H7NO4 + 2-oxoglutarate_C5H6O5  (mitochondrion)
   Genes: AAT1

3. Probable alanine aminotransferase, mitochondrial, EC 2.6.1.2
   glutamate_C5H9NO4 + pyruvate_C3H4O3 <-> L-alanine_C3H7NO2 + 2-oxoglutarate_C5H6O5  (mitochondrion)
   Genes: ALT1

4. Homocysteine S-methyltransferase 2, EC 2.1.1.10
   S-adenosyl-L-methionine_C15H22N6O5S + homocysteine_C4H9NO2S -> L-methionine_C5H11NO2S + S-adenosyl-L-homocysteine_C14H20N6O5S  (cytosol)
   Genes: SAM4

5. Putative mitochondrial carnitine O-acetyltransferase, EC 2.3.1.7
   coenzyme A_C21H36N7O16P3S + O-acetylcarnitine_C9H17NO4 -> acetyl-CoA_C23H38N7O17P3S + carnitinium_C7H15NO3  (mitochondrion)
   Genes: YAT1

6. Carnitine O-acetyltransferase, mitochondrial, EC 2.3.1.7
   acetyl-CoA_C23H38N7O17P3S + carnitinium_C7H15NO3 -> O-acetylcarnitine_C9H17NO4 + coenzyme A_C21H36N7O16P3S  (cytosol)
   Genes: CAT2

7. Probable alanine aminotransferase, EC 2.6.1.2
   pyruvate_C3H4O3 + L-glutamate_C5H9NO4 <-> L-alanine_C3H7NO2 + 2-oxoglutarate_C5H6O5  (cytosol)
   Genes: ALT2

8. Aspartate aminotransferase, cytoplasmic, EC 2.6.1.1
   oxaloacetate_C4H4O5 + L-glutamate_C5H9NO4 <-> L-aspartate_C4H7NO4 + 2-oxoglutarate_C5H6O5  (cytosol)
   Genes: AAT2

9. Asparagine synthetase [glutamine-hydrolyzing] 2, EC 6.3.5.4
   ATP_C10H16N5O13P3 + L-glutamine_C5H10N2O3 + L-aspartate_C4H7NO4 -> AMP_C10H14N5O7P + diphosphate_H4O7P2 + L-asparagine_C4H8N2O3 + L-glutamate_C5H9NO4  (cytosol)
   Genes: ASN2

10. Asparagine synthetase [glutamine-hydrolyzing] 1, EC 6.3.5.4
   ATP_C10H16N5O13P3 + L-glutamine_C5H10N2O3 + L-aspartate_C4H7NO4 -> AMP_C10H14N5O7P + diphosphate_H4O7P2 + L-asparagine_C4H8N2O3 + L-glutamate_C5H9NO4  (cytosol)
   Genes: ASN1